Starch and sucrose metabolism in an organism or community that the file does not name
Subsystem of YH_bin_36_pep (JianfengLiu1/Biohydrogen_GEMs_iMeta), a genome-scale metabolic model of an organism or community that the file does not name. It holds 4 reactions and 1 gene.
The model file names no subsystems; reactions are grouped by the subsystem or pathway that their identifiers have in BiGG, VMH, KEGG or MetaCyc, so a group may be only a fragment of its pathway.

reaction | equation | compartment | EC | gene rule | PMID
FFSD_2 | H2O + Sucrose 6-phosphate → Beta-D-fructose + D-Glucose 6-phosphate | cytosol | - | - | -
MAL6PG: Maltose 6  phosphate glucosidase | H2O + Maltose 6'-phosphate ⇌ D-Glucose 6-phosphate + D-Glucose | cytosol | 3.2.1.122 | - | -
PEPA: MNXR86162 | Maltose + Phosphate → H2O + Maltose 6'-phosphate | cytosol | - | YH_bin_36_GM001671 | -
PGMT_2 | Beta D Glucose 1 phosphate → D-Glucose 6-phosphate | cytosol | - | - | -